Drug metabolism - cytochrome P450 in Lactobacillus helveticus
Subsystem of Lactobacillus helveticus strain AJT (Tjmoutinho/Lactobacillus), a genome-scale metabolic model of Lactobacillus helveticus. It holds 3 reactions and 1 gene.
The model file names no subsystems; reactions are grouped by the subsystem or pathway that their identifiers have in BiGG, VMH, KEGG or MetaCyc, so a group may be only a fragment of its pathway.

1. 4-hydroxy-5-phenyltetrahydro-1,3-oxazin-2-one:NAD+ oxidoreductase (rxn11838_c), EC 1.1.1.1
   NAD + 4-Hydroxy-5-phenyltetrahydro-1,3-oxazin-2-one ⇌ NADH + H+ + 5-Phenyl-1,3-oxazinane-2,4-dione  (cytosol)
   Genes: 1587__SBML_DOT5SBML_DOT__peg_._1515

2. alcophosphamide:NAD+ oxidoreductase (rxn11809_c), EC 1.1.1.1
   NADH + H+ + Aldophosphamide ⇌ NAD + Alcophosphamide  (cytosol)
   Genes: 1587__SBML_DOT5SBML_DOT__peg_._1515

3. 2-phenyl-1,3-propanediol monocarbamate:NAD+ oxidoreductase (rxn11834_c), EC 1.1.1.1
   NAD + 2-Phenyl-1,3-propanediol monocarbamate ⇌ NADH + H+ + 3-Carbamoyl-2-phenylpropionaldehyde  (cytosol)
   Genes: 1587__SBML_DOT5SBML_DOT__peg_._1515